De Novo Triacylglycerol Biosynthesis TG(21:0/i-12:0/19:0) (SMP0160935)

Organism: Bos taurus
Category: Metabolite Pathway / Metabolic
Propagated by homology from SMP0035671

Summary:
A triglyceride (TG, triacylglycerol, TAG, or triacylglyceride) is an ester derived from glycerol and three fatty acids. Triglycerides are the main constituents of body fat in humans and other animals, as well as vegetable fat. They are also present in the blood to enable the bidirectional transference of adipose fat and blood glucose from the liver, and are a major component of human skin oils. (Wikipedia) De novo biosynthesis of triglycerides is also known as the phosphatidic acid pathway, and it is mainly associated with the liver and adipose tissue. All membrane-localized enzymes are coloured dark green in the image. First, dihydroxyacetone phosphate (or glycerone phosphate) from glycolysis is used by the cytosolic enzyme glycerol-3-phosphate dehydrogenase [NAD(+)] to synthesize sn-glycerol 3-phosphate. Second, the mitochondrial outer membrane enzyme glycerol-3-phosphate acyltransferase esterifies an acyl-group to the sn-1 position of sn-glycerol 3-phosphate to form 1-acyl-sn-glycerol 3-phosphate (lysophosphatidic acid or LPA). The next three steps are localized to the endoplasmic reticulum membrane. The enzyme 1-acyl-sn-glycerol-3-phosphate acyltransferase converts LPA into phosphatidic acid (1,2-diacyl-sn-glycerol 3-phosphate) by esterifying an acyl-group to the sn-2 position of the glycerol backbone. Next, magnesium-dependent phosphatidate phosphatase catalyzes the conversion of phosphatidic acid into diacylglycerol. Last, the enzyme diacylglycerol O-acyltransferase synthesizes triacylglycerol from diacylglycerol and a fatty acyl-CoA.

Proteins:
Glycerol-3-phosphate dehydrogenase [NAD(+)], cytoplasmic (GPD1, Q5EA88)

Metabolites:
Coenzyme A; DG(21:0/i-12:0/0:0); Dihydroxyacetone phosphate; Glycerol 3-phosphate; Heneicosanoyl-CoA; Hydrogen Ion; Isododecanoyl-CoA; LysoPA(21:0/0:0); NAD; NADH; Nonadecanoyl-CoA; PA(21:0/i-12:0); Phosphate; TG(21:0/i-12:0/19:0); Water

Reactions among these elements:
1. Dihydroxyacetone phosphate + NADH => Glycerol 3-phosphate + NAD; enzyme: Glycerol-3-phosphate dehydrogenase [NAD(+)], cytoplasmic (GPD1)
2. Heneicosanoyl-CoA + Glycerol 3-phosphate => Coenzyme A + LysoPA(21:0/0:0); enzyme: Glycerol-3-phosphate acyltransferase (GNPAT)
3. LysoPA(21:0/0:0) + Isododecanoyl-CoA => Coenzyme A + PA(21:0/i-12:0); enzyme: 1-Acyl-sn-glycerol-3-phosphate acyltransferase (AGPAT1)
4. PA(21:0/i-12:0) + Water => DG(21:0/i-12:0/0:0) + Phosphate; enzyme: Phosphatidate phosphatase
5. DG(21:0/i-12:0/0:0) + Nonadecanoyl-CoA => TG(21:0/i-12:0/19:0) + Coenzyme A; enzyme: Diacylglycerol O-acyltransferase

References:
PMID 16305752, PMID 16276094, PMID 11860120, PMID 19393038, PMID 11827942, PMID 12077321